One subsystem of 699036.5 (emmamglass/PATHGENN), a genome-scale metabolic model of Clostridioides difficile CF5: 3 reactions and 2 genes.
The model file names no subsystems; reactions are grouped by the subsystem or pathway that their identifiers have in BiGG, VMH, KEGG or MetaCyc, so a group may be only a fragment of its pathway.
The model names genes by KEGG entries, such as cdf:CD630_07270. These are probably homologs, not this organism's own genes.

- Corrinoid + 5-Methyltetrahydrofolate + H+ ⇌ Methylcorrinoid + Tetrahydrofolate in the cytosol. 5-Methyltetrahydrofolate:Corrinoid Co-Methyltransferase (EC 2.1.1.-, 2.1.1.258, 2.3.1.169), encoded by cdf:CD630_07270.
- NADP + Propionyl-CoA ⇌ Acrylyl-CoA + NADPH + H+ in the cytosol. Propanoyl-Coa:Nadp+ 2-Oxidoreductase, Nucleus (EC 1.3.1.-, 1.3.1.84), encoded by pdc:CDIF630_03110.
- FAD + Succinate → FADH2 + Fumarate in the cytosol. Succinate:(acceptor) oxidoreductase (EC 1.3.99.1), no gene assigned.

Genes: cdf:CD630_07270, pdc:CDIF630_03110

Subsystem: Carbon fixation pathways in prokaryotes